One subsystem of AGORA2 Escherichia coli P0299438 7, a genome-scale metabolic model of Escherichia coli P0299438 7, version 2.01: 7 reactions and 11 genes.

1. N-acetylglutamate synthase, EC 2.3.1.1
   Acetyl-CoA + L-glutamate → N-acetyl-L-glutamate(2-) + CoA + H+  (cytosol)
   Genes: 1116042.3.3246_1.peg

2. Acetylornithine deacetylase, reversible, EC 3.5.1.14, 3.5.1.16
   N(2)-acetyl-L-ornithine + H2O ⇌ Acetate + Ornithine  (cytosol)
   Genes: 1116042.3.1504_14.peg or 1116042.3.1917_10.peg or 1116042.3.3069_14.peg or 1116042.3.3070_14.peg or 1116042.3.3894_8.peg

3. ornithine carbamoyltransferase, EC 2.1.3.3
   Carbamoyl phosphate + Ornithine ⇌ L-citrulline + H+ + phosphate  (cytosol)
   Genes: 1116042.3.2003_21.peg

4. Ornithine Decarboxylase, EC 4.1.1.17
   H+ + Ornithine → CO2 + Putrescine  (cytosol)
   Genes: ECP02994387_RS07770 or ECP02994387_RS19790

5. Spermidine Synthase, EC 2.5.1.16
   S-Adenosylmethioninamine + Putrescine → 5-Methylthioadenosine + H+ + Spermidine  (cytosol)
   Genes: ECP02994387_RS22305

6. N-acetyl-g-glutamyl-phosphate reductase, EC 1.2.1.38
   2-acetamido-5-oxopentanoate + NADP+ + phosphate ⇌ N-acetyl-L-gamma-glutamyl phosphate(3-) + H+ + NADPH  (cytosol)
   Genes: 1116042.3.4600.peg

7. L-Glutamate 5-Semialdehyde Dehydratase (Spontaneous)
   L-Glutamate 5-semialdehyde → 1-Pyrroline-5-carboxylate + H2O + H+  (cytosol)

Genes: 1116042.3.3246_1.peg, 1116042.3.1504_14.peg, 1116042.3.1917_10.peg, 1116042.3.3069_14.peg, 1116042.3.3070_14.peg, 1116042.3.3894_8.peg, 1116042.3.4600.peg, 1116042.3.2003_21.peg, ECP02994387_RS07770, ECP02994387_RS19790, ECP02994387_RS22305

Subsystem: Urea cycle